Urea cycle in an organism or community that the file does not name
Subsystem of RECON4_modified (SysBioChalmers/EnzymeConstrained_humanModels), a genome-scale metabolic model of an organism or community that the file does not name. It holds 5 reactions and 6 genes.

1. ATP Creatine Kinase (CK), EC 2.7.3.2
   ATP + creatine <=> ADP + creatine-phosphate + H+  (mitochondria)
   Genes: CKMT2 or CKMT1A or CKMT1B
   Evidence: PMID 1917943, 2914937

2. ATP Creatine Kinase, Cytosolic (CKc), EC 2.7.3.2
   ATP + creatine <=> ADP + creatine-phosphate + H+  (cytosol)
   Genes: CKM or CKB
   Evidence: PMID 2883200, 3034271

3. Creatinine Synthase (CRTNsyn)
   creatine-phosphate => creatinine + Pi  (cytosol)

4. Carbon-Dioxide:Ammonia Ligase (ADP-Forming, Carbamate-Phosphorylating) (r0034), EC 6.3.4.16
   2 ATP + CO2 + H2O + NH4+ => 2 ADP + carbamoyl-phosphate + 3 H+ + Pi  (mitochondria)
   Genes: CPS1
   Evidence: PMID 15897806, 175068, 2893372, 3886433, 4347313, 7248316

5. RE0691 (RE0691C), EC 2.6.1.82
   4-aminobutanal <=> 1-pyrroline + H2O  (cytosol)
   Evidence: PMID 10047787, 7040832